One subsystem of BiGGr 562_46200, a genome-scale metabolic model of Escherichia coli (genome 562.46200): 14 reactions and 10 genes.
The model file names no subsystems; reactions are grouped by the subsystem or pathway that their identifiers have in BiGG, VMH, KEGG or MetaCyc, so a group may be only a fragment of its pathway.

- L-homoserine + succinyl-CoA(5-) → coenzyme A(4-) + O-succinyl-L-homoserinate(1-) in the cytosol. homoserine O-succinyltransferase (EC 2.3.1.46), encoded by AFEMPKIA_04158. Rhea 22008.
- acetyl-CoA(4-) + L-methionine ⇌ N-acetyl-L-methionine(1-) + coenzyme A(4-) + hydron in the cytosol. L-amino acid N-acyltransferase, encoded by AFEMPKIA_02319. Rhea 44144.
- L-cysteine zwitterion + O-succinyl-L-homoserinate(1-) → L-cystathionine + hydron + succinate(2-) in the cytosol. O-succinylhomoserine lyase (L-cysteine) (EC 2.5.1.48), encoded by AFEMPKIA_04234. Rhea 20397.
- L-cystathionine + water → L-homocysteine zwitterion + ammonium + pyruvate in the cytosol. cystathionine b-lyase (EC 4.4.1.8), encoded by AFEMPKIA_00734 or AFEMPKIA_02156. Rhea 13965.
- (S)-S-adenosyl-L-methionine + L-homocysteine zwitterion → S-adenosyl-L-homocysteine zwitterion + hydron + L-methionine in the cytosol. homocysteine S-methyltransferase (EC 2.1.1, 2.1.1.10), encoded by GAP.
- S-adenosyl-L-homocysteine zwitterion + water → adenine + S-(5-deoxy-D-ribos-5-yl)-L-homocysteine in the cytosol. S-adenosylhomocysteine nucleosidase (EC 3.2.2.9), encoded by AFEMPKIA_03592. Rhea 17805.
- S-(5-deoxy-D-ribos-5-yl)-L-homocysteine → (S)-4,5-dihydroxypentane-2,3-dione + L-homocysteine zwitterion in the cytosol. S-ribosylhomocysteine cleavage enzyme (EC 4.4.1.21), encoded by AFEMPKIA_01135. Rhea 17753.
- ATP(4-) + (S)-4,5-dihydroxypentane-2,3-dione → ADP(3-) + (2S)-2-hydroxy-3,4-diketopentyl phosphate(2-) + hydron in the cytosol. autoinducer-2 kinase, encoded by AFEMPKIA_02238. Rhea 15377.
- (S)-4,5-dihydroxypentane-2,3-dione → (2R,4S)-2-methyl-2,4-dihydroxydihydrofuran-3-one in the cytosol. 4,5-dihydroxy-2,3-pentanedione cyclization (spontaneous), spontaneous (no gene). Rhea 35155.
- water + (2R,4S)-2-methyl-2,4-dihydroxydihydrofuran-3-one → (2R,4S)-2-methyltetrahydrofuran-2,3,3,4-tetrol in the cytosol. (2R,4S)-2-methyl-2,3,3,4-tetrahydroxytetrahydrofuran synthesis (spontaneous), spontaneous (no gene). Rhea 35159.
- L-homocysteine zwitterion + S-methyl-L-methionine → hydron + 2 L-methionine in the cytosol. Homocysteine Methyltransferase (EC 2.1.1.10), encoded by GAP. Rhea 26337.
- ATP(4-) + water + L-methionine → (S)-S-adenosyl-L-methionine + hydrogenphosphate + diphosphate(3-) in the cytosol. methionine adenosyltransferase (EC 2.5.1.6), encoded by AFEMPKIA_00815.
- hydrogen peroxide + L-methionine → water + L-methionine (S)-S-oxide in the cytosol. methionine oxidation (spontaneous), spontaneous (no gene).
- hydrogen peroxide + L-methionine → water + L-methionine (R)-S-oxide in the cytosol. methionine oxidation 2 (spontaneous), spontaneous (no gene).

Genes: AFEMPKIA_04158, AFEMPKIA_01135, AFEMPKIA_00815, AFEMPKIA_03592, AFEMPKIA_00734, AFEMPKIA_02156, AFEMPKIA_04234, AFEMPKIA_02238, AFEMPKIA_02319, GAP

Subsystem: Methionine Metabolism